Pathway: Two-component system - Acinetobacter sp. WCHAc010052
KEGG pathway acwc02020
Organism: Acinetobacter sp. WCHAc010052 (Prokaryotes > Bacteria > other Gammaproteobacteria > Acinetobacter)
Genes are placed on KEGG's reference pathway by orthology. The organism may not use every step.
Only part of this genome's gene assignments is listed here.
Class: Environmental Information Processing > Signal transduction

Two-component signal transduction systems enable bacteria to sense, respond, and adapt to changes in their environment or in their intracellular state. Each two-component system consists of a sensor protein-histidine kinase (HK) and a response regulator (RR). In the prototypical two-component pathway, the sensor HK phosphorylates its own conserved His residue in response to a signal(s) in the environment. Subsequently, the phosphoryl group of HK is transferred onto a specific Asp residue on the RR. The activated RR can then effect changes in cellular physiology, often by regulating gene expression. Two-component pathways thus often enable cells to sense and respond to stimuli by inducing changes in transcription.

Interactions and regulation (reference wiring, genes placed by orthology):
  Orthophosphate is linked to phoR (relation type not given).
  phoR activates phoB by phosphorylation.
  Potassium cation is linked to CDG61_01675 [envZ] (relation type not given).
  CDG61_01675 [envZ] activates ompR by phosphorylation.

Genes:
  cydB (CDG61_07950): cytochrome bd ubiquinol oxidase subunit II [K00426; EC 7.1.1.7]
  glnD (CDG61_10360): [protein-PII] uridylyltransferase [K00990; EC 2.7.7.59]
  dnaA (CDG61_00440): chromosomal replication initiator protein [K02313]
  phoR (CDG61_00875): two-component system, OmpR family, phosphate regulon sensor histidine kinase PhoR [K07636; EC 2.7.13.3]
  CDG61_01675: HAMP domain-containing protein [K07638; EC 2.7.13.3]
  phoB (CDG61_00880): two-component system, OmpR family, phosphate regulon response regulator PhoB [K07657]
  ompR (CDG61_01680): two-component system, OmpR family, phosphate regulon response regulator OmpR [K07659]
  CDG61_04730: amino acid ABC transporter ATP-binding protein [K10004; EC 7.4.2.1]
